Cardiolipin Biosynthesis CL(18:1(9Z)/16:0/20:2(11Z,14Z)/18:2(9Z,12Z)) (SMP0291581)

Organism: Mus musculus
Category: Metabolite Pathway / Metabolic

Reactions among these elements
1. Cytidine triphosphate + PA(18:1(9Z)/16:0) => Pyrophosphate + CDP-DG(18:1(9Z)/16:0); catalysed by Phosphatidate cytidylyltransferase 2 (Cds2)
2. Dihydroxyacetone phosphate + NADH => Glycerol 3-phosphate + NAD; catalysed by Glycerol-3-phosphate dehydrogenase [NAD(+)], cytoplasmic (Gpd1)
3. CDP-DG(18:1(9Z)/16:0) + Glycerol 3-phosphate => PGP(18:1(9Z)/16:0) + Cytidine monophosphate; catalysed by CDP-diacylglycerol--glycerol-3-phosphate 3-phosphatidyltransferase, mitochondrial (Pgs1)
4. Oleoyl-CoA + Glycerol 3-phosphate => Coenzyme A + LysoPA(18:1(9Z)/0:0); catalysed by Glycerol-3-phosphate acyltransferase (Gpam), glycerol-3-phosphate acyltransferase

Proteins
Glycerol-3-phosphate dehydrogenase [NAD(+)], cytoplasmic (Gpd1, P13707); Glycerol-3-phosphate dehydrogenase [NAD(+)], cytoplasmic (Gpd1, Q5DTS5); 1-Acyl-sn-glycerol-3-phosphate acyltransferase epsilon (Agpat5, Q9D1E8); 1-acyl-sn-glycerol-3-phosphate acyltransferase epsilon (Agpat5, Q8CGN6); Phosphatidate cytidylyltransferase 2 (Cds2, Q99L43); Phosphatidate cytidylyltransferase 2 (Cds2, Q6NSU1); CDP-diacylglycerol--glycerol-3-phosphate 3-phosphatidyltransferase, mitochondrial (Pgs1, Q8BHF7); CDP-diacylglycerol--glycerol-3-phosphate 3-phosphatidyltransferase, mitochondrial (Pgs1, Q8R4R7); Phosphatidylglycerophosphatase and protein-tyrosine phosphatase 1 (Ptpmt1, Q66GT5); Phosphatidylglycerophosphatase and protein-tyrosine phosphatase 1 (Ptpmt1, Q9D622); Glycerol-3-phosphate acyltransferase; Cardiolipin synthase

Genes in the diagram
Gpam, Crls1

Metabolites
CDP-DG(18:1(9Z)/16:0); CDP-DG(20:2(11Z,14Z)/18:2(9Z,12Z)); Coenzyme A; Cytidine monophosphate; Cytidine triphosphate; Dihydroxyacetone phosphate; Glycerol 3-phosphate; Hydrogen Ion; LysoPA(18:1(9Z)/0:0); NAD; NADH; Oleoyl-CoA; PA(18:1(9Z)/16:0); PG(16:0/16:0); PGP(18:1(9Z)/16:0); Phosphate; Pyrophosphate; Water

Description
Cardiolipin (CL) is an important component of the inner mitochondrial membrane where it constitutes about 20% of the total lipid composition. It is essential for the optimal function of numerous enzymes that are involved in mitochondrial energy metabolism (Wikipedia). Cardiolipin biosynthesis occurs mainly in the mitochondria, but there also exists an alternative synthesis route for CDP-diacylglycerol that takes place in the endoplasmic reticulum. This second route may supplement this pathway. All membrane-localized enzymes are coloured dark green in the image. First, dihydroxyacetone phosphate (or glycerone phosphate) from glycolysis is used by the cytosolic enzyme glycerol-3-phosphate dehydrogenase [NAD(+)] to synthesize sn-glycerol 3-phosphate. Second, the mitochondrial outer membrane enzyme glycerol-3-phosphate acyltransferase esterifies an acyl-group to the sn-1 position of sn-glycerol 3-phosphate to form 1-acyl-sn-glycerol 3-phosphate (lysophosphatidic acid or LPA). Third, the enzyme 1-acyl-sn-glycerol-3-phosphate acyltransferase converts LPA into phosphatidic acid (PA or 1,2-diacyl-sn-glycerol 3-phosphate) by esterifying an acyl-group to the sn-2 position of the glycerol backbone. PA is then transferred to the inner mitochondrial membrane to continue cardiolipin synthesis. Fourth, magnesium-dependent phosphatidate cytidylyltransferase catalyzes the conversion of PA into CDP-diacylglycerol. Fifth, CDP-diacylglycerol--glycerol-3-phosphate 3-phosphatidyltransferase synthesizes phosphatidylglycerophosphate (PGP). Sixth, phosphatidylglycerophosphatase and protein-tyrosine phosphatase dephosphorylates PGP to form phosphatidylglycerol (PG). Last, cardiolipin synthase catalyzes the synthesis of cardiolipin by transferring a phosphatidyl group from a second CDP-diacylglycerol to PG. It requires a divalent metal cation cofactor.

References
PMID 3027100, PMID 3755721, PMID 3015943, PMID 1721057, PMID 16682971, PMID 16141072